Pelethenecus_faecipullorum_corn_gapFilled_adapted (ParkinsonLab/Chicken_microbiome): ethanolamine utilization
Organism: an organism or community that the file does not name
4 reactions and 4 genes.

1. acetaldehyde:NAD+ oxidoreductase (CoA-acetylating), EC 1.2.1.10
   NAD + CoA + Acetaldehyde <=> H+ + Acetyl-CoA + NADH  (cytosol)
   Genes: k141_123_20057_17466

2. ATP:acetate phosphotransferase, EC 2.7.2.1
   ATP + Acetate <=> ADP + Acetylphosphate  (cytosol)
   Genes: k141_123_72288_71104

3. Glycerol:NAD+ oxidoreductase, EC 1.1.1.21, 1.1.1.139
   NAD + Glycerol <=> H+ + NADH + D-Glyceraldehyde  (cytosol)
   Genes: k141_121_14547_15329 or k141_123_20084_17490

4. butanal:NAD+ oxidoreductase (CoA-acylating), EC 1.2.1.57
   NAD + CoA + Butanal <=> H+ + NADH + Butyryl-CoA  (cytosol)
   Genes: k141_123_20084_17490